One subsystem of ecModel_batch (SysBioChalmers/EnzymeConstrained_humanModels), a genome-scale metabolic model of Homo sapiens: 104 reactions and 33 genes.

- histamine [cytosol] + SAM [cytosol] + 5.008e-05 prot_P50135 [extracellular] -> H+ [cytosol] + N-methylhistamine [cytosol] + SAH [cytosol]. (No1), encoded by HNMT.
- H2O [cytosol] + N-methylhistamine [cytosol] + O2 [cytosol] + 5.144e-05 prot_P21397 [extracellular] -> H+ [cytosol] + H2O2 [cytosol] + methylimidazole-acetaldehyde [cytosol] + NH3 [cytosol]. (No1), encoded by MAOA.
- H2O + methylimidazole-acetaldehyde + NAD+ -> pmet_HMR_4431 in the cytosol. (arm), encoded by ALDH3B1 or ALDH1A3.
- 6.132e-06 prot_P43353 [extracellular] + pmet_HMR_4431 [cytosol] -> 2 H+ [cytosol] + methylimidazoleacetic acid [cytosol] + NADH [cytosol]. (No1), encoded by ALDH3B1.
- 6.132e-06 prot_P47895 [extracellular] + pmet_HMR_4431 [cytosol] -> 2 H+ [cytosol] + methylimidazoleacetic acid [cytosol] + NADH [cytosol]. (No2), encoded by ALDH1A3.
- H2O [cytosol] + histamine [cytosol] + O2 [cytosol] + 2.5253e-06 prot_O75106 [extracellular] -> H+ [cytosol] + H2O2 [cytosol] + imidazole-4-acetaldehyde [cytosol] + NH3 [cytosol]. (No1), encoded by AOC2.
- H2O + imidazole-4-acetaldehyde + NAD+ -> pmet_HMR_8784 in the cytosol. (arm), encoded by ALDH3A2 or ALDH2 or ALDH1B1 or ALDH9A1 or ALDH7A1.
- 7.9365e-05 prot_P51648 [extracellular] + pmet_HMR_8784 [cytosol] -> 2 H+ [cytosol] + imidazole-4-acetate [cytosol] + NADH [cytosol]. (No1), encoded by ALDH3A2.
- 7.9365e-05 prot_P05091 [extracellular] + pmet_HMR_8784 [cytosol] -> 2 H+ [cytosol] + imidazole-4-acetate [cytosol] + NADH [cytosol]. (No2), encoded by ALDH2.
- 7.9365e-05 prot_P30837 [extracellular] + pmet_HMR_8784 [cytosol] -> 2 H+ [cytosol] + imidazole-4-acetate [cytosol] + NADH [cytosol]. (No3), encoded by ALDH1B1.
- 7.9365e-05 prot_P49189 [extracellular] + pmet_HMR_8784 [cytosol] -> 2 H+ [cytosol] + imidazole-4-acetate [cytosol] + NADH [cytosol]. (No4), encoded by ALDH9A1.
- 7.9365e-05 prot_P49419 [extracellular] + pmet_HMR_8784 [cytosol] -> 2 H+ [cytosol] + imidazole-4-acetate [cytosol] + NADH [cytosol]. (No5), encoded by ALDH7A1.
- H2O + imidazole-4-acetaldehyde + NAD+ -> pmet_HMR_8786 in the mitochondria. (arm), encoded by ALDH2 or ALDH1B1 or ALDH7A1.
- 7.9365e-05 prot_P05091 [extracellular] + pmet_HMR_8786 [mitochondria] -> 2 H+ [mitochondria] + imidazole-4-acetate [mitochondria] + NADH [mitochondria]. (No1), encoded by ALDH2.
- 7.9365e-05 prot_P30837 [extracellular] + pmet_HMR_8786 [mitochondria] -> 2 H+ [mitochondria] + imidazole-4-acetate [mitochondria] + NADH [mitochondria]. (No2), encoded by ALDH1B1.
- 7.9365e-05 prot_P49419 [extracellular] + pmet_HMR_8786 [mitochondria] -> 2 H+ [mitochondria] + imidazole-4-acetate [mitochondria] + NADH [mitochondria]. (No3), encoded by ALDH7A1.
- 2 H+ + H2O + S-[2-carboxy-1-(1H-imidazol-4-yl)ethyl]glutathione -> pmet_HMR_5336 in the cytosol. (arm), encoded by SIRT2 or SIRT6 or ACER3 or SIRT1 or SIRT5 or OARD1 or MACROD1 or NAAA or SIRT3 or NTAQ1 or NTAN1 or MACROD2 or SIRT7.
- pmet_HMR_5336 [cytosol] + 1.6614e-07 prot_Q8IXJ6 [extracellular] -> glutamate [cytosol] + glycine [cytosol] + S-[2-carboxy-1-(1H-imidazol-4-yl)ethyl]-L-cysteine [cytosol]. (No1), encoded by SIRT2.
- glutamate + glycine + S-[2-carboxy-1-(1H-imidazol-4-yl)ethyl]-L-cysteine -> pmet_HMR_5336_REV in the cytosol. (reversible) (arm), encoded by SIRT2 or SIRT6 or ACER3 or SIRT1 or SIRT5 or OARD1 or MACROD1 or NAAA or SIRT3 or NTAQ1 or NTAN1 or MACROD2 or SIRT7.
- 1.6614e-07 prot_Q8IXJ6 [extracellular] + pmet_HMR_5336_REV [cytosol] -> 2 H+ [cytosol] + H2O [cytosol] + S-[2-carboxy-1-(1H-imidazol-4-yl)ethyl]glutathione [cytosol]. (reversible) (No1), encoded by SIRT2.
- S-[2-carboxy-1-(1H-imidazol-4-yl)ethyl]glutathione -> pmet_HMR_5337_REV in the cytosol. (reversible) (arm), encoded by COX10 or ARID4B or DHDDS or UBIAD1 or TYW2.
- 2.8935e-08 prot_Q12887 [extracellular] + pmet_HMR_5337_REV [cytosol] -> GSH [cytosol] + urocanate [cytosol]. (reversible) (No1), encoded by COX10.
- GSH + urocanate -> pmet_HMR_5337 in the cytosol. (arm), encoded by COX10 or ARID4B or DHDDS or UBIAD1 or TYW2.
- pmet_HMR_5337 [cytosol] + 2.0276e-07 prot_Q12887 [extracellular] -> S-[2-carboxy-1-(1H-imidazol-4-yl)ethyl]glutathione [cytosol]. (No1), encoded by COX10.
- pmet_HMR_5337 [cytosol] + 2.0276e-07 prot_Q4LE39 [extracellular] -> S-[2-carboxy-1-(1H-imidazol-4-yl)ethyl]glutathione [cytosol]. (No2), encoded by ARID4B.
- pmet_HMR_5337 [cytosol] + 2.0276e-07 prot_Q86SQ9 [extracellular] -> S-[2-carboxy-1-(1H-imidazol-4-yl)ethyl]glutathione [cytosol]. (No3), encoded by DHDDS.
- pmet_HMR_5337 [cytosol] + 2.0276e-07 prot_Q9Y5Z9 [extracellular] -> S-[2-carboxy-1-(1H-imidazol-4-yl)ethyl]glutathione [cytosol]. (No4), encoded by UBIAD1.
- pmet_HMR_5337 [cytosol] + 2.0276e-07 prot_Q53H54 [extracellular] -> S-[2-carboxy-1-(1H-imidazol-4-yl)ethyl]glutathione [cytosol]. (No5), encoded by TYW2.
- 2.8935e-08 prot_Q4LE39 [extracellular] + pmet_HMR_5337_REV [cytosol] -> GSH [cytosol] + urocanate [cytosol]. (reversible) (No2), encoded by ARID4B.
- 2.8935e-08 prot_Q86SQ9 [extracellular] + pmet_HMR_5337_REV [cytosol] -> GSH [cytosol] + urocanate [cytosol]. (reversible) (No3), encoded by DHDDS.
- 2.8935e-08 prot_Q9Y5Z9 [extracellular] + pmet_HMR_5337_REV [cytosol] -> GSH [cytosol] + urocanate [cytosol]. (reversible) (No4), encoded by UBIAD1.
- 2.8935e-08 prot_Q53H54 [extracellular] + pmet_HMR_5337_REV [cytosol] -> GSH [cytosol] + urocanate [cytosol]. (reversible) (No5), encoded by TYW2.
- 1.6614e-07 prot_Q8N6T7 [extracellular] + pmet_HMR_5336_REV [cytosol] -> 2 H+ [cytosol] + H2O [cytosol] + S-[2-carboxy-1-(1H-imidazol-4-yl)ethyl]glutathione [cytosol]. (reversible) (No2), encoded by SIRT6.
- 1.6614e-07 prot_Q9NUN7 [extracellular] + pmet_HMR_5336_REV [cytosol] -> 2 H+ [cytosol] + H2O [cytosol] + S-[2-carboxy-1-(1H-imidazol-4-yl)ethyl]glutathione [cytosol]. (reversible) (No3), encoded by ACER3.
- 1.6614e-07 prot_Q96EB6 [extracellular] + pmet_HMR_5336_REV [cytosol] -> 2 H+ [cytosol] + H2O [cytosol] + S-[2-carboxy-1-(1H-imidazol-4-yl)ethyl]glutathione [cytosol]. (reversible) (No4), encoded by SIRT1.
- 1.6614e-07 prot_Q9NXA8 [extracellular] + pmet_HMR_5336_REV [cytosol] -> 2 H+ [cytosol] + H2O [cytosol] + S-[2-carboxy-1-(1H-imidazol-4-yl)ethyl]glutathione [cytosol]. (reversible) (No5), encoded by SIRT5.
- 1.6614e-07 prot_Q9Y530 [extracellular] + pmet_HMR_5336_REV [cytosol] -> 2 H+ [cytosol] + H2O [cytosol] + S-[2-carboxy-1-(1H-imidazol-4-yl)ethyl]glutathione [cytosol]. (reversible) (No6), encoded by OARD1.
- 1.6614e-07 prot_Q9BQ69 [extracellular] + pmet_HMR_5336_REV [cytosol] -> 2 H+ [cytosol] + H2O [cytosol] + S-[2-carboxy-1-(1H-imidazol-4-yl)ethyl]glutathione [cytosol]. (reversible) (No7), encoded by MACROD1.
- 1.6614e-07 prot_Q02083 [extracellular] + pmet_HMR_5336_REV [cytosol] -> 2 H+ [cytosol] + H2O [cytosol] + S-[2-carboxy-1-(1H-imidazol-4-yl)ethyl]glutathione [cytosol]. (reversible) (No8), encoded by NAAA.
- 1.6614e-07 prot_Q9NTG7 [extracellular] + pmet_HMR_5336_REV [cytosol] -> 2 H+ [cytosol] + H2O [cytosol] + S-[2-carboxy-1-(1H-imidazol-4-yl)ethyl]glutathione [cytosol]. (reversible) (No9), encoded by SIRT3.
- 1.6614e-07 prot_Q96HA8 [extracellular] + pmet_HMR_5336_REV [cytosol] -> 2 H+ [cytosol] + H2O [cytosol] + S-[2-carboxy-1-(1H-imidazol-4-yl)ethyl]glutathione [cytosol]. (reversible) (No10), encoded by NTAQ1.
- 1.6614e-07 prot_Q96AB6 [extracellular] + pmet_HMR_5336_REV [cytosol] -> 2 H+ [cytosol] + H2O [cytosol] + S-[2-carboxy-1-(1H-imidazol-4-yl)ethyl]glutathione [cytosol]. (reversible) (No11), encoded by NTAN1.
- 1.6614e-07 prot_A1Z1Q3 [extracellular] + pmet_HMR_5336_REV [cytosol] -> 2 H+ [cytosol] + H2O [cytosol] + S-[2-carboxy-1-(1H-imidazol-4-yl)ethyl]glutathione [cytosol]. (reversible) (No12), encoded by MACROD2.
- 1.6614e-07 prot_Q9NRC8 [extracellular] + pmet_HMR_5336_REV [cytosol] -> 2 H+ [cytosol] + H2O [cytosol] + S-[2-carboxy-1-(1H-imidazol-4-yl)ethyl]glutathione [cytosol]. (reversible) (No13), encoded by SIRT7.
- acetyl-CoA + S-[2-carboxy-1-(1H-imidazol-4-yl)ethyl]-L-cysteine -> pmet_HMR_5338 in the cytosol. (arm), encoded by ELOVL5 or ELOVL1 or ELOVL7 or ELOVL6 or ELOVL2.
- pmet_HMR_5338 [cytosol] + 7.215e-06 prot_Q9NYP7 [extracellular] -> CoA [cytosol] + H+ [cytosol] + N-acetyl-S-[2-carboxy-1-(1H-imidazol-4-yl)ethyl]-L-cysteine [cytosol]. (No1), encoded by ELOVL5.
- H2O + N-acetyl-S-[2-carboxy-1-(1H-imidazol-4-yl)ethyl]-L-cysteine -> pmet_HMR_5339 in the cytosol. (arm), encoded by SIRT2 or SIRT6 or ACER3 or SIRT1 or SIRT5 or OARD1 or MACROD1 or NAAA or SIRT3 or NTAQ1 or NTAN1 or MACROD2 or SIRT7.
- 1.6614e-07 prot_Q8IXJ6 [extracellular] + pmet_HMR_5339 [cytosol] -> acetate [cytosol] + S-[2-carboxy-1-(1H-imidazol-4-yl)ethyl]-L-cysteine [cytosol]. (No1), encoded by SIRT2.
- acetate + S-[2-carboxy-1-(1H-imidazol-4-yl)ethyl]-L-cysteine -> pmet_HMR_5339_REV in the cytosol. (reversible) (arm), encoded by SIRT2 or SIRT6 or ACER3 or SIRT1 or SIRT5 or OARD1 or MACROD1 or NAAA or SIRT3 or NTAQ1 or NTAN1 or MACROD2 or SIRT7.
- 5.8603e-06 prot_Q8IXJ6 [extracellular] + pmet_HMR_5339_REV [cytosol] -> H2O [cytosol] + N-acetyl-S-[2-carboxy-1-(1H-imidazol-4-yl)ethyl]-L-cysteine [cytosol]. (reversible) (No1), encoded by SIRT2.
- 5.8603e-06 prot_Q8N6T7 [extracellular] + pmet_HMR_5339_REV [cytosol] -> H2O [cytosol] + N-acetyl-S-[2-carboxy-1-(1H-imidazol-4-yl)ethyl]-L-cysteine [cytosol]. (reversible) (No2), encoded by SIRT6.
- 5.8603e-06 prot_Q9NUN7 [extracellular] + pmet_HMR_5339_REV [cytosol] -> H2O [cytosol] + N-acetyl-S-[2-carboxy-1-(1H-imidazol-4-yl)ethyl]-L-cysteine [cytosol]. (reversible) (No3), encoded by ACER3.
- 5.8603e-06 prot_Q96EB6 [extracellular] + pmet_HMR_5339_REV [cytosol] -> H2O [cytosol] + N-acetyl-S-[2-carboxy-1-(1H-imidazol-4-yl)ethyl]-L-cysteine [cytosol]. (reversible) (No4), encoded by SIRT1.
- 5.8603e-06 prot_Q9NXA8 [extracellular] + pmet_HMR_5339_REV [cytosol] -> H2O [cytosol] + N-acetyl-S-[2-carboxy-1-(1H-imidazol-4-yl)ethyl]-L-cysteine [cytosol]. (reversible) (No5), encoded by SIRT5.
- 5.8603e-06 prot_Q9Y530 [extracellular] + pmet_HMR_5339_REV [cytosol] -> H2O [cytosol] + N-acetyl-S-[2-carboxy-1-(1H-imidazol-4-yl)ethyl]-L-cysteine [cytosol]. (reversible) (No6), encoded by OARD1.
- 5.8603e-06 prot_Q9BQ69 [extracellular] + pmet_HMR_5339_REV [cytosol] -> H2O [cytosol] + N-acetyl-S-[2-carboxy-1-(1H-imidazol-4-yl)ethyl]-L-cysteine [cytosol]. (reversible) (No7), encoded by MACROD1.
- 5.8603e-06 prot_Q02083 [extracellular] + pmet_HMR_5339_REV [cytosol] -> H2O [cytosol] + N-acetyl-S-[2-carboxy-1-(1H-imidazol-4-yl)ethyl]-L-cysteine [cytosol]. (reversible) (No8), encoded by NAAA.
- 5.8603e-06 prot_Q9NTG7 [extracellular] + pmet_HMR_5339_REV [cytosol] -> H2O [cytosol] + N-acetyl-S-[2-carboxy-1-(1H-imidazol-4-yl)ethyl]-L-cysteine [cytosol]. (reversible) (No9), encoded by SIRT3.
- 5.8603e-06 prot_Q96HA8 [extracellular] + pmet_HMR_5339_REV [cytosol] -> H2O [cytosol] + N-acetyl-S-[2-carboxy-1-(1H-imidazol-4-yl)ethyl]-L-cysteine [cytosol]. (reversible) (No10), encoded by NTAQ1.
- 5.8603e-06 prot_Q96AB6 [extracellular] + pmet_HMR_5339_REV [cytosol] -> H2O [cytosol] + N-acetyl-S-[2-carboxy-1-(1H-imidazol-4-yl)ethyl]-L-cysteine [cytosol]. (reversible) (No11), encoded by NTAN1.
- 5.8603e-06 prot_A1Z1Q3 [extracellular] + pmet_HMR_5339_REV [cytosol] -> H2O [cytosol] + N-acetyl-S-[2-carboxy-1-(1H-imidazol-4-yl)ethyl]-L-cysteine [cytosol]. (reversible) (No12), encoded by MACROD2.
- 5.8603e-06 prot_Q9NRC8 [extracellular] + pmet_HMR_5339_REV [cytosol] -> H2O [cytosol] + N-acetyl-S-[2-carboxy-1-(1H-imidazol-4-yl)ethyl]-L-cysteine [cytosol]. (reversible) (No13), encoded by SIRT7.
- H2O + S-[2-carboxy-1-(1H-imidazol-4-yl)ethyl]-L-cysteine -> pmet_HMR_5340 in the cytosol. (arm), encoded by SIRT2 or SIRT6 or ACER3 or SIRT1 or SIRT5 or OARD1 or MACROD1 or NAAA or SIRT3 or NTAQ1 or NTAN1 or MACROD2 or SIRT7.
- 1.6614e-07 prot_Q8IXJ6 [extracellular] + pmet_HMR_5340 [cytosol] -> NH4+ [cytosol] + S-[2-carboxy-1-(1H-imidazol-4-yl)ethyl]-3-thiolactate [cytosol]. (No1), encoded by SIRT2.
- 1.6614e-07 prot_Q8N6T7 [extracellular] + pmet_HMR_5340 [cytosol] -> NH4+ [cytosol] + S-[2-carboxy-1-(1H-imidazol-4-yl)ethyl]-3-thiolactate [cytosol]. (No2), encoded by SIRT6.
- 1.6614e-07 prot_Q9NUN7 [extracellular] + pmet_HMR_5340 [cytosol] -> NH4+ [cytosol] + S-[2-carboxy-1-(1H-imidazol-4-yl)ethyl]-3-thiolactate [cytosol]. (No3), encoded by ACER3.
- 1.6614e-07 prot_Q96EB6 [extracellular] + pmet_HMR_5340 [cytosol] -> NH4+ [cytosol] + S-[2-carboxy-1-(1H-imidazol-4-yl)ethyl]-3-thiolactate [cytosol]. (No4), encoded by SIRT1.
- 1.6614e-07 prot_Q9NXA8 [extracellular] + pmet_HMR_5340 [cytosol] -> NH4+ [cytosol] + S-[2-carboxy-1-(1H-imidazol-4-yl)ethyl]-3-thiolactate [cytosol]. (No5), encoded by SIRT5.
- 1.6614e-07 prot_Q9Y530 [extracellular] + pmet_HMR_5340 [cytosol] -> NH4+ [cytosol] + S-[2-carboxy-1-(1H-imidazol-4-yl)ethyl]-3-thiolactate [cytosol]. (No6), encoded by OARD1.
- 1.6614e-07 prot_Q9BQ69 [extracellular] + pmet_HMR_5340 [cytosol] -> NH4+ [cytosol] + S-[2-carboxy-1-(1H-imidazol-4-yl)ethyl]-3-thiolactate [cytosol]. (No7), encoded by MACROD1.
- 1.6614e-07 prot_Q02083 [extracellular] + pmet_HMR_5340 [cytosol] -> NH4+ [cytosol] + S-[2-carboxy-1-(1H-imidazol-4-yl)ethyl]-3-thiolactate [cytosol]. (No8), encoded by NAAA.
- 1.6614e-07 prot_Q9NTG7 [extracellular] + pmet_HMR_5340 [cytosol] -> NH4+ [cytosol] + S-[2-carboxy-1-(1H-imidazol-4-yl)ethyl]-3-thiolactate [cytosol]. (No9), encoded by SIRT3.
- 1.6614e-07 prot_Q96HA8 [extracellular] + pmet_HMR_5340 [cytosol] -> NH4+ [cytosol] + S-[2-carboxy-1-(1H-imidazol-4-yl)ethyl]-3-thiolactate [cytosol]. (No10), encoded by NTAQ1.
- 1.6614e-07 prot_Q96AB6 [extracellular] + pmet_HMR_5340 [cytosol] -> NH4+ [cytosol] + S-[2-carboxy-1-(1H-imidazol-4-yl)ethyl]-3-thiolactate [cytosol]. (No11), encoded by NTAN1.
- 1.6614e-07 prot_A1Z1Q3 [extracellular] + pmet_HMR_5340 [cytosol] -> NH4+ [cytosol] + S-[2-carboxy-1-(1H-imidazol-4-yl)ethyl]-3-thiolactate [cytosol]. (No12), encoded by MACROD2.
- 1.6614e-07 prot_Q9NRC8 [extracellular] + pmet_HMR_5340 [cytosol] -> NH4+ [cytosol] + S-[2-carboxy-1-(1H-imidazol-4-yl)ethyl]-3-thiolactate [cytosol]. (No13), encoded by SIRT7.
- 1.6614e-07 prot_Q8N6T7 [extracellular] + pmet_HMR_5339 [cytosol] -> acetate [cytosol] + S-[2-carboxy-1-(1H-imidazol-4-yl)ethyl]-L-cysteine [cytosol]. (No2), encoded by SIRT6.
- 1.6614e-07 prot_Q9NUN7 [extracellular] + pmet_HMR_5339 [cytosol] -> acetate [cytosol] + S-[2-carboxy-1-(1H-imidazol-4-yl)ethyl]-L-cysteine [cytosol]. (No3), encoded by ACER3.
- 1.6614e-07 prot_Q96EB6 [extracellular] + pmet_HMR_5339 [cytosol] -> acetate [cytosol] + S-[2-carboxy-1-(1H-imidazol-4-yl)ethyl]-L-cysteine [cytosol]. (No4), encoded by SIRT1.
- 1.6614e-07 prot_Q9NXA8 [extracellular] + pmet_HMR_5339 [cytosol] -> acetate [cytosol] + S-[2-carboxy-1-(1H-imidazol-4-yl)ethyl]-L-cysteine [cytosol]. (No5), encoded by SIRT5.
- 1.6614e-07 prot_Q9Y530 [extracellular] + pmet_HMR_5339 [cytosol] -> acetate [cytosol] + S-[2-carboxy-1-(1H-imidazol-4-yl)ethyl]-L-cysteine [cytosol]. (No6), encoded by OARD1.
- 1.6614e-07 prot_Q9BQ69 [extracellular] + pmet_HMR_5339 [cytosol] -> acetate [cytosol] + S-[2-carboxy-1-(1H-imidazol-4-yl)ethyl]-L-cysteine [cytosol]. (No7), encoded by MACROD1.
- 1.6614e-07 prot_Q02083 [extracellular] + pmet_HMR_5339 [cytosol] -> acetate [cytosol] + S-[2-carboxy-1-(1H-imidazol-4-yl)ethyl]-L-cysteine [cytosol]. (No8), encoded by NAAA.
- 1.6614e-07 prot_Q9NTG7 [extracellular] + pmet_HMR_5339 [cytosol] -> acetate [cytosol] + S-[2-carboxy-1-(1H-imidazol-4-yl)ethyl]-L-cysteine [cytosol]. (No9), encoded by SIRT3.
- 1.6614e-07 prot_Q96HA8 [extracellular] + pmet_HMR_5339 [cytosol] -> acetate [cytosol] + S-[2-carboxy-1-(1H-imidazol-4-yl)ethyl]-L-cysteine [cytosol]. (No10), encoded by NTAQ1.
- 1.6614e-07 prot_Q96AB6 [extracellular] + pmet_HMR_5339 [cytosol] -> acetate [cytosol] + S-[2-carboxy-1-(1H-imidazol-4-yl)ethyl]-L-cysteine [cytosol]. (No11), encoded by NTAN1.
- 1.6614e-07 prot_A1Z1Q3 [extracellular] + pmet_HMR_5339 [cytosol] -> acetate [cytosol] + S-[2-carboxy-1-(1H-imidazol-4-yl)ethyl]-L-cysteine [cytosol]. (No12), encoded by MACROD2.
- 1.6614e-07 prot_Q9NRC8 [extracellular] + pmet_HMR_5339 [cytosol] -> acetate [cytosol] + S-[2-carboxy-1-(1H-imidazol-4-yl)ethyl]-L-cysteine [cytosol]. (No13), encoded by SIRT7.
- pmet_HMR_5338 [cytosol] + 7.215e-06 prot_Q9BW60 [extracellular] -> CoA [cytosol] + H+ [cytosol] + N-acetyl-S-[2-carboxy-1-(1H-imidazol-4-yl)ethyl]-L-cysteine [cytosol]. (No2), encoded by ELOVL1.
- pmet_HMR_5338 [cytosol] + 7.215e-06 prot_A1L3X0 [extracellular] -> CoA [cytosol] + H+ [cytosol] + N-acetyl-S-[2-carboxy-1-(1H-imidazol-4-yl)ethyl]-L-cysteine [cytosol]. (No3), encoded by ELOVL7.
- pmet_HMR_5338 [cytosol] + 7.215e-06 prot_Q9H5J4 [extracellular] -> CoA [cytosol] + H+ [cytosol] + N-acetyl-S-[2-carboxy-1-(1H-imidazol-4-yl)ethyl]-L-cysteine [cytosol]. (No4), encoded by ELOVL6.
- pmet_HMR_5338 [cytosol] + 7.215e-06 prot_Q9NXB9 [extracellular] -> CoA [cytosol] + H+ [cytosol] + N-acetyl-S-[2-carboxy-1-(1H-imidazol-4-yl)ethyl]-L-cysteine [cytosol]. (No5), encoded by ELOVL2.
- pmet_HMR_5336 [cytosol] + 1.6614e-07 prot_Q8N6T7 [extracellular] -> glutamate [cytosol] + glycine [cytosol] + S-[2-carboxy-1-(1H-imidazol-4-yl)ethyl]-L-cysteine [cytosol]. (No2), encoded by SIRT6.
- pmet_HMR_5336 [cytosol] + 1.6614e-07 prot_Q9NUN7 [extracellular] -> glutamate [cytosol] + glycine [cytosol] + S-[2-carboxy-1-(1H-imidazol-4-yl)ethyl]-L-cysteine [cytosol]. (No3), encoded by ACER3.
- pmet_HMR_5336 [cytosol] + 1.6614e-07 prot_Q96EB6 [extracellular] -> glutamate [cytosol] + glycine [cytosol] + S-[2-carboxy-1-(1H-imidazol-4-yl)ethyl]-L-cysteine [cytosol]. (No4), encoded by SIRT1.
- pmet_HMR_5336 [cytosol] + 1.6614e-07 prot_Q9NXA8 [extracellular] -> glutamate [cytosol] + glycine [cytosol] + S-[2-carboxy-1-(1H-imidazol-4-yl)ethyl]-L-cysteine [cytosol]. (No5), encoded by SIRT5.
- pmet_HMR_5336 [cytosol] + 1.6614e-07 prot_Q9Y530 [extracellular] -> glutamate [cytosol] + glycine [cytosol] + S-[2-carboxy-1-(1H-imidazol-4-yl)ethyl]-L-cysteine [cytosol]. (No6), encoded by OARD1.
- pmet_HMR_5336 [cytosol] + 1.6614e-07 prot_Q9BQ69 [extracellular] -> glutamate [cytosol] + glycine [cytosol] + S-[2-carboxy-1-(1H-imidazol-4-yl)ethyl]-L-cysteine [cytosol]. (No7), encoded by MACROD1.
- pmet_HMR_5336 [cytosol] + 1.6614e-07 prot_Q02083 [extracellular] -> glutamate [cytosol] + glycine [cytosol] + S-[2-carboxy-1-(1H-imidazol-4-yl)ethyl]-L-cysteine [cytosol]. (No8), encoded by NAAA.
- pmet_HMR_5336 [cytosol] + 1.6614e-07 prot_Q9NTG7 [extracellular] -> glutamate [cytosol] + glycine [cytosol] + S-[2-carboxy-1-(1H-imidazol-4-yl)ethyl]-L-cysteine [cytosol]. (No9), encoded by SIRT3.
- pmet_HMR_5336 [cytosol] + 1.6614e-07 prot_Q96HA8 [extracellular] -> glutamate [cytosol] + glycine [cytosol] + S-[2-carboxy-1-(1H-imidazol-4-yl)ethyl]-L-cysteine [cytosol]. (No10), encoded by NTAQ1.
- pmet_HMR_5336 [cytosol] + 1.6614e-07 prot_Q96AB6 [extracellular] -> glutamate [cytosol] + glycine [cytosol] + S-[2-carboxy-1-(1H-imidazol-4-yl)ethyl]-L-cysteine [cytosol]. (No11), encoded by NTAN1.
- pmet_HMR_5336 [cytosol] + 1.6614e-07 prot_A1Z1Q3 [extracellular] -> glutamate [cytosol] + glycine [cytosol] + S-[2-carboxy-1-(1H-imidazol-4-yl)ethyl]-L-cysteine [cytosol]. (No12), encoded by MACROD2.
- pmet_HMR_5336 [cytosol] + 1.6614e-07 prot_Q9NRC8 [extracellular] -> glutamate [cytosol] + glycine [cytosol] + S-[2-carboxy-1-(1H-imidazol-4-yl)ethyl]-L-cysteine [cytosol]. (No13), encoded by SIRT7.

Subsystem: Histidine metabolism